SRR9220801.asm1 (Gibbons-Lab/2021_microbiome_course_data): Glyoxylate Metabolism
Organism: an organism or community that the file does not name
6 reactions and 12 genes.
The model file names no subsystems; reactions are grouped by the subsystem or pathway that their identifiers have in BiGG, VMH, KEGG or MetaCyc, so a group may be only a fragment of its pathway.

- L 4 Hydroxyglutamate semialdehyde + H2O + Nicotinamide adenine dinucleotide <-> L erythro 4 Hydroxyglutamate + 2 H+ + Nicotinamide adenine dinucleotide - reduced in the cytosol. 4HGLSD (EC 1.2.1.88), encoded by k141_245_121.
- Dehydroglycine + H2O + H+ -> Glyoxylate + Ammonium in the cytosol. Dehydroglycine Hydratase, spontaneous (no gene).
- 2 Glyoxylate + H+ -> 2-Hydroxy-3-oxopropanoate + CO2 in the cytosol. Glyoxalate carboligase (EC 4.1.1.47), encoded by k141_162_1 or k141_287_7.
- Glyoxylate + H+ + Nicotinamide adenine dinucleotide - reduced -> Glycolate + Nicotinamide adenine dinucleotide in the cytosol. Glycolate dehydrogenase (NAD) (EC 1.1.1.26, 1.1.1.29, 1.1.1.79), encoded by k141_240_20 or k141_245_112 or k141_316_62 or k141_89_16 or (k141_24_5 and k141_24_6) or (k141_24_5 and k141_24_6 and k141_24_7).
- Glyoxylate + H+ + Nicotinamide adenine dinucleotide phosphate - reduced -> Glycolate + Nicotinamide adenine dinucleotide phosphate in the cytosol. Glycolate dehydrogenase (NADP) (EC 1.1.1.79), encoded by k141_240_20 or k141_245_112.
- ATP + (R)-Glycerate -> 3-Phospho-D-glycerate + ADP + H+ in the cytosol. Glycerate kinase (EC 2.7.1.31), encoded by k141_287_1 or k141_89_17.